One subsystem of sf301 (PaulineGHG/aucomana), a genome-scale metabolic model of an organism or community that the file does not name: 3 reactions and 6 genes.

1. glucose-1-phosphate thymidylyltransferase
   dTTP + H+ + α-D-glucopyranose 1-phosphate → dTDP-α-D-glucose + diphosphate  (cytosol)
   Genes: (SF2102) or (SF3863) or (SF3863 and SF2102)

2. dTDP-glucose 4,6-dehydratase
   dTDP-α-D-glucose → H2O + dTDP-4-dehydro-6-deoxy-α-D-glucopyranose  (cytosol)
   Genes: (SF2104) or (SF3862)

3. dTDP-6-deoxy-L-mannose-dehydrogenase
   dTDP-4-dehydro-6-deoxy-α-D-glucopyranose → dTDP-4-dehydro-β-L-rhamnose  (cytosol)
   Genes: (SF2101) or (SF2108)

Subsystem: dTDP-L-daunosamine biosynthesis